One subsystem of Diaphorobacter-nitroreducens (paromita98/RECONSTRUCTION-OF-GENOME-SCALE-METABOLIC-MODEL), a genome-scale metabolic model of Diaphorobacter nitroreducens: 3 reactions and 6 genes.

1. O-acetyl-L-homoserine:methanethiol 3-amino-3-carboxypropyltransferase, EC 2.5.1.49
   MTTL + O-Acetyl-L-homoserine → H+ + L-Methionine + Acetate  (cytosol)
   Genes: NZ_CP016278_1_1361499_1362770 or NZ_CP016278_1_3646229_3644937 or NZ_CP016278_1_561856_563037 or NZ_CP016278_1_653924_652644

2. O-acetyl-L-homoserine:hydrogen sulfide S-(3-amino-3-carboxypropyl)transferase, EC 2.5.1.49
   O-Acetyl-L-homoserine + H2S → Acetate + Homocysteine  (cytosol)
   Genes: NZ_CP016278_1_1361499_1362770 or NZ_CP016278_1_3646229_3644937 or NZ_CP016278_1_561856_563037 or NZ_CP016278_1_653924_652644

3. O3-acetyl-L-serine:thiosulfate 2-amino-2-carboxyethyltransferase (reducing, L-cysteine-forming), EC 2.5.1.49
   O-Acetyl-L-serine + H2S2O3 + trdrd → H+ + Acetate + Sulfite + L-Cysteine + trdox  (cytosol)
   Genes: NZ_CP016278_1_1361499_1362770 or NZ_CP016278_1_3646229_3644937 or NZ_CP016278_1_3794515_3793619 or NZ_CP016278_1_391593_392096 or NZ_CP016278_1_561856_563037 or NZ_CP016278_1_653924_652644

Subsystem: L-homocysteine biosynthesis